Path2Models BMID000000141385: Phenylpropanoid biosynthesis
Organism: Campylobacter fetus subsp. fetus (strain 82-40)
2 reactions and 1 gene.
The model assigns no subsystems; reactions are grouped by the KEGG pathway of their KEGG reaction, so a group may be only a fragment of its pathway. Arrows are two-way because the pipeline did not curate directions.

- H(+) + S-adenosyl-L-homocysteine + feruloyl-CoA <-> S-adenosyl-L-methionine + caffeoyl-CoA in the intracellular. S-Adenosyl-L-methionine:caffeoyl-CoA 3-O-methyltransferase (EC 2.1.1.104), encoded by CFF8240_1591. KEGG R01942.
- H(+) + S-adenosyl-L-homocysteine + sinapoyl-CoA(4-) <-> S-adenosyl-L-methionine + 5-hydroxy-feruloyl-CoA in the intracellular. S-adenosyl-L-methionine:caffeoyl-CoA 3-O-methyltransferase (EC 2.1.1.104), encoded by CFF8240_1591. KEGG R06578.